One subsystem of 29388.310 (emmamglass/ProbioticsAndWomensHealth), a genome-scale metabolic model of Staphylococcus capitis: 4 reactions and 1 gene.
The model file names no subsystems; reactions are grouped by the subsystem or pathway that their identifiers have in BiGG, VMH, KEGG or MetaCyc, so a group may be only a fragment of its pathway.
The model names genes by KEGG entries, such as cbb:CLD_2374. These are probably homologs, not this organism's own genes.

1. Glycochenodeoxycholate amidohydrolase, EC 3.5.1.24
   Glycochenodeoxycholate + H2O <=> Chenodiol + Glycine  (cytosol)
   Genes: cbb:CLD_2374

2. Glycocholate amidohydrolase, EC 3.5.1.24
   Glycocholate + H2O <=> Cholate + Glycine  (cytosol)
   Genes: cbb:CLD_2374

3. Taurocholate amidohydrolase, EC 3.5.1.24
   Taurocholate + H2O <=> Taurine + Cholate  (cytosol)
   Genes: cbb:CLD_2374

4. chenodeoxycholoyltaurine amidohydrolase, EC 3.5.1.24, 3.5.1.74
   Taurochenodeoxycholate + H2O <=> Taurine + Chenodiol  (cytosol)
   Genes: cbb:CLD_2374

Subsystem: Primary bile acid biosynthesis